One subsystem of Model Exported from COBRA Toolbox (emilpaulitz/PCM), a genome-scale metabolic model of Arabidopsis thaliana: 4 reactions and 8 genes.

1. (S)-4-Amino-5-oxopentanoate 4,5-aminomutase, EC 5.4.3.8
   S-4-Amino-5-oxopentanoate => 5-Aminolevulinate  (chloroplast)
   Genes: LOC11420447 or lcl_NC_053044.1_prot_XP_003604059.1_6022
   Rhea 14265, 14266; KEGG R02272; MetaNetX MNXR99850

2. porphobilinogen synthase, EC 4.2.1.24
   2 5-Aminolevulinate => 2 H2O, water + H+, proton + Porphobilinogen  (chloroplast)
   Genes: LOC11422203 or lcl_NC_053044.1_prot_XP_003602068.1_3961 or lcl_NC_053044.1_prot_XP_039687574.1_3962
   Rhea 24064, 24065; KEGG R00036; MetaNetX MNXR103095

3. uroporphyrinogen I synthetase d0, EC 2.5.1.61
   H2O, water + 4 Porphobilinogen => 4 Ammonia + Hydroxymethylbilane  (chloroplast)
   Genes: LOC11441634 or lcl_NC_053045.1_prot_XP_003607331.1_3127
   Rhea 13185, 13186; KEGG R00084; MetaNetX MNXR100658

4. URO-synthase_d0, EC 4.2.1.75
   Hydroxymethylbilane <=> H2O, water + Uroporphyrinogen_III  (chloroplast)
   Genes: LOC11423221
   Rhea 18965, 18966; KEGG R03165; MetaNetX MNXR105139

Subsystem: MetaCyc:tetrapyrrole biosynthesis I (from glutamate)